One subsystem of Clostridium_butyricum_strain_KNU-L09_SEED_model (Waschina/gapseqEval), a genome-scale metabolic model of Clostridium butyricum: 13 reactions and 12 genes.
The model file names no subsystems; reactions are grouped by the subsystem or pathway that their identifiers have in BiGG, VMH, KEGG or MetaCyc, so a group may be only a fragment of its pathway.

reaction | equation | compartment | EC | gene rule | PMID
chorismate:L-glutamine aminotransferase | L-Glutamine + Chorismate <-> L-Glutamate + ADC | cytosol_0 | 2.6.1.85 | fig|1492.48.peg.1234 or fig|1492.48.peg.1999 or fig|1492.48.peg.1235 | -
7,8-dihydropteroate:L-glutamate ligase (ADP-forming) | ATP + L-Glutamate + Dihydropteroate -> ADP + Phosphate + H+ + Dihydrofolate | cytosol_0 | 6.3.2.12, 6.3.2.17 | fig|1492.48.peg.1589 and fig|1492.48.peg.1589 | -
Tetrahydrofolate:L-glutamate gamma-ligase (ADP-forming) | ATP + L-Glutamate + Tetrahydrofolate -> ADP + Phosphate + H+ + THF-L-glutamate | cytosol_0 | 6.3.2.17 | fig|1492.48.peg.1589 and fig|1492.48.peg.1589 | -
4-amino-4-deoxychorismate pyruvate-lyase | ADC -> Pyruvate + H+ + ABEE | cytosol_0 | 4.1.3.38 | fig|1492.48.peg.1236 | -
2 amino 4 hydroxy 6 hydroxymethyl 7 8 dihydropteridine diphosphate 4 aminobenzoate 2 amino 4 hydroxydihydropteridine 6 methenyltransferase | ABEE + 2-Amino-4-hydroxy-6-hydroxymethyl-7-8-dihydropteridinediphosphate -> PPi + H+ + Dihydropteroate | cytosol_0 | 2.5.1.15 | fig|1492.48.peg.3369 or fig|1492.48.peg.3131 | -
2 amino 4 hydroxy 6 hydroxymethyl 7 8 dihydropteridine 4 aminobenzoate 2 amino 4 hydroxydihydropteridine 6 methenyltransferase | ABEE + 6-hydroxymethyl dihydropterin <-> H2O + Dihydropteroate | cytosol_0 | 2.5.1.15 | fig|1492.48.peg.3369 or fig|1492.48.peg.3131 | -
GTP 8 9 hydrolase | H2O + GTP -> Formamidopyrimidine nucleoside triphosphate | cytosol_0 | 3.5.4.16 | fig|1492.48.peg.1679 or fig|1492.48.peg.2857 | -
formamidopyrimidine nucleoside triphosphate amidohydrolase | H2O + Formamidopyrimidine nucleoside triphosphate <-> Formate + H+ + 2,5-Diaminopyrimidine nucleoside triphosphate | cytosol_0 | 3.5.4.16 | fig|1492.48.peg.1679 or fig|1492.48.peg.2857 | -
2 5 Diaminopyrimidine nucleoside triphosphate mutase | 2,5-Diaminopyrimidine nucleoside triphosphate <-> 2,5-Diamino-6-(5'-triphosphoryl-3',4'-trihydroxy-2'-oxopentyl)- amino-4-oxopyrimidine | cytosol_0 | 3.5.4.16 | fig|1492.48.peg.1679 or fig|1492.48.peg.2857 | -
2 Amino 4 hydroxy 6 erythro 1 2 3 trihydroxypropyl dihydropteridine triphosphate hydrolase | 2,5-Diamino-6-(5'-triphosphoryl-3',4'-trihydroxy-2'-oxopentyl)- amino-4-oxopyrimidine -> H2O + 7,8-Dihydroneopterin 3'-triphosphate | cytosol_0 | 3.5.4.16 | fig|1492.48.peg.1679 or fig|1492.48.peg.2857 | -
2 Amino 4 hydroxy 6 erythro 1 2 3 trihydroxypropyl dihydropteridine triphosphate phosphohydrolase alkaline optimum | 3 H2O + 7,8-Dihydroneopterin 3'-triphosphate -> 3 Phosphate + 3 H+ + Dihydroneopterin | cytosol_0 | 3.1.3.1 | fig|1492.48.peg.2962 or fig|1492.48.peg.3370 | -
2 amino 4 hydroxy 6 D erythro 1 2 3 trihydroxypropyl 7 8 dihydropteridine glycolaldehyde lyase | Dihydroneopterin <-> Glycolaldehyde + 6-hydroxymethyl dihydropterin | cytosol_0 | 4.1.2.25 | fig|1492.48.peg.3368 | -
ATP 2 amino 4 hydroxy 6 hydroxymethyl 7 8 dihydropteridine 6 pyrophosphotransferase | ATP + 6-hydroxymethyl dihydropterin <-> AMP + H+ + 2-Amino-4-hydroxy-6-hydroxymethyl-7-8-dihydropteridinediphosphate | cytosol_0 | 2.7.6.3 | fig|1492.48.peg.3368 | -

Genes: fig|1492.48.peg.3369, fig|1492.48.peg.3131, fig|1492.48.peg.3368, fig|1492.48.peg.1679, fig|1492.48.peg.2857, fig|1492.48.peg.2962, fig|1492.48.peg.3370, fig|1492.48.peg.1236, fig|1492.48.peg.1234, fig|1492.48.peg.1999, fig|1492.48.peg.1235, fig|1492.48.peg.1589

Subsystem: Folate biosynthesis